525362.39 (emmamglass/ProbioticsAndWomensHealth): Cyanoamino acid metabolism
Organism: Ligilactobacillus ruminis ATCC 25644
3 reactions and 3 genes.
The model file names no subsystems; reactions are grouped by the subsystem or pathway that their identifiers have in BiGG, VMH, KEGG or MetaCyc, so a group may be only a fragment of its pathway.
Identifiers like noa:BKM31_32915 are KEGG genes, often of other species, which seem to stand in for this genome's matching genes.

1. (R)-Prunasin beta-D-glucohydrolase, EC 3.2.1.118
   H2O + (R)-Prunasin <-> Mandelonitrile + ALPHA-D-GLUCOSE  (cytosol)
   Genes: noa:BKM31_32915 or now:GBF35_11770

2. amygdalin beta-glucosidase, EC 3.2.1.117
   (R)-Prunasin + ALPHA-D-GLUCOSE <-> (R)-Amygdalin + H2O  (cytosol)
   Genes: noa:BKM31_32915 or now:GBF35_11770

3. (5-Glutamyl)-peptide:amino-acid 5-glutamyltransferase, EC 2.3.2.2
   L-3-Cyanoalanine + L-Glutamate <-> gamma-Glutamyl-beta-cyanoalanine + H2O  (cytosol)
   Genes: roo:G5S37_31785

Genes: noa:BKM31_32915, now:GBF35_11770, roo:G5S37_31785